# Metabolic pathways - Serratia odorifera (part 6 of 10)
KEGG pathway sof01100
Organism: Serratia odorifera (Prokaryotes > Bacteria > Enterobacteria > Serratia)
The steps and any description are KEGG's general ones. This genome's genes are matched to them by orthology.

[Molybdenum cofactor biosynthesis, GTP => molybdenum cofactor (module M00880, partly present)]
(5) Adenylated molybdopterin <=> Molybdoenzyme molybdenum cofactor. Adenylated molybdopterin + Molybdate <=> Molybdoenzyme molybdenum cofactor + AMP + H2O (R09735, EC 2.10.1.1). Catalysed by molybdopterin molybdotransferase: moeA (NCTC11214_05384).

[Lysine degradation, bacteria, L-lysine => succinate (module M00956, partly present)]
(1) L-Lysine <=> Cadaverine. L-Lysine <=> Cadaverine + CO2 (R00462, EC 4.1.1.18). Catalysed by lysine decarboxylase: ldcC_2 (NCTC11214_02873), cadA (NCTC11214_02880).
(2) Cadaverine <=> 5-Aminopentanal. Reaction R12214. No gene is listed for this step.
(3) 5-Aminopentanal <=> 5-Aminopentanoate. Reaction R12215. No gene is listed for this step.
(4) 5-Aminopentanoate <=> 5-Oxopentanoate. 5-Aminopentanoate + 2-Oxoglutarate <=> 5-Oxopentanoate + L-Glutamate (R02274, EC 2.6.1.48). Catalysed by 4-aminobutyrate aminotransferase / (S)-3-amino-2-methylpropionate transaminase / 5-aminovalerate transaminase: gabT (NCTC11214_04466).
(5) 5-Oxopentanoate <=> Glutarate. 5-Oxopentanoate + NAD+ + H2O <=> Glutarate + NADH + H+ (R02401, EC 1.2.1.20). Catalysed by succinate-semialdehyde dehydrogenase / glutarate-semialdehyde dehydrogenase: gabD_1 (NCTC11214_02280), gabD_2 (NCTC11214_02369), gabD_3 (NCTC11214_04374), gabD_4 (NCTC11214_04375), gabD_5 (NCTC11214_04453), sad (NCTC11214_05554).
(6) Glutarate + 2-Oxoglutarate <=> (S)-2-Hydroxyglutarate + Succinate. Reaction R12216. No gene is listed for this step.
(7) (S)-2-Hydroxyglutarate <=> 2-Oxoglutarate. (S)-2-Hydroxyglutarate + Quinone <=> 2-Oxoglutarate + Hydroquinone (R12217, EC 1.1.5.13). Catalysed by (S)-2-hydroxyglutarate dehydrogenase: lhgO_2 (NCTC11214_04023).

[Guanine ribonucleotide degradation, GMP => Urate (module M00959, partly present)]
(1) GMP <=> Guanosine. GMP + H2O <=> Guanosine + Orthophosphate (R01227, EC 3.1.3.5, 3.1.3.-). Catalysed by 5'-nucleotidase: nagD; 5'/3'-nucleotidase: surE; 5'-nucleotidase / UDP-sugar diphosphatase: ushA; GMP/IMP 5'-nucleotidase: NCTC11214_01370.
(2) Guanosine <=> Guanine. Guanosine + Orthophosphate <=> Guanine + alpha-D-Ribose 1-phosphate (R02147, EC 2.4.2.1). Catalysed by purine-nucleoside phosphorylase: deoD; purine-nucleoside/S-methyl-5'-thioadenosine phosphorylase / adenosine deaminase: yfiH_1; purine/pyrimidine-nucleoside phosphorylase: NCTC11214_00458.
(3) Guanine <=> Xanthine. Guanine + H2O <=> Xanthine + Ammonia (R01676, EC 3.5.4.3). Catalysed by guanine deaminase: guaD_2 (NCTC11214_04507).
(4) Xanthine <=> Urate. Reaction R02103 (ndhF), as in step 7 of module M00958.

[GABA (gamma-Aminobutyrate) shunt (module M00027, partly present)]
(1) L-Glutamate <=> 4-Aminobutanoate. Reaction R00261. No gene is listed for this step.
(2) 4-Aminobutanoate <=> Succinate semialdehyde. 4-Aminobutanoate + 2-Oxoglutarate <=> Succinate semialdehyde + L-Glutamate (R01648, EC 2.6.1.19). Catalysed by 4-aminobutyrate aminotransferase: puuE_2 (NCTC11214_02368); 4-aminobutyrate aminotransferase / (S)-3-amino-2-methylpropionate transaminase / 5-aminovalerate transaminase: gabT.
(3) Succinate semialdehyde <=> Succinate. Succinate semialdehyde + NAD+ + H2O <=> Succinate + NADH + H+ (R00713, EC 1.2.1.16). Catalysed by succinate-semialdehyde dehydrogenase / glutarate-semialdehyde dehydrogenase: gabD_1, gabD_2, gabD_3, gabD_4, gabD_5, sad. Alternatively: Succinate semialdehyde + NADP+ + H2O <=> Succinate + NADPH + H+ (R00714, EC 1.2.1.16, 1.2.1.79). Catalysed by succinate-semialdehyde dehydrogenase / glutarate-semialdehyde dehydrogenase: gabD_1, gabD_2, gabD_3, gabD_4, gabD_5, sad.

[Pyrimidine ribonucleotide biosynthesis, UMP => UDP/UTP,CDP/CTP (module M00052, partly present)]
(1) UMP <=> UDP. ATP + UMP <=> ADP + UDP (R00158, EC 2.7.4.22). Catalysed by uridylate kinase: pyrH (NCTC11214_02853).
(2) UDP <=> UTP. ATP + UDP <=> ADP + UTP (R00156, EC 2.7.4.6). Catalysed by nucleoside-diphosphate kinase: ndk.
(3) UTP <=> CTP. Reaction R00571 or R00573. No gene is listed for this step.
(4) CTP <=> CDP. ATP + CDP <=> ADP + CTP (R00570, EC 2.7.4.6). Catalysed by nucleoside-diphosphate kinase: ndk.

[C1-unit interconversion, prokaryotes (module M00140, partly present)]
(1) Tetrahydrofolate <=> 5,10-Methylenetetrahydrofolate. 5,10-Methylenetetrahydrofolate + Glycine + H2O <=> Tetrahydrofolate + L-Serine (R00945, EC 2.1.2.1). Catalysed by glycine hydroxymethyltransferase: glyA (NCTC11214_03022).
(2) 5,10-Methylenetetrahydrofolate <=> 5,10-Methenyltetrahydrofolate. 5,10-Methylenetetrahydrofolate + NADP+ <=> 5,10-Methenyltetrahydrofolate + NADPH (R01220, EC 1.5.1.5). Catalysed by methylenetetrahydrofolate dehydrogenase (NADP+) / methenyltetrahydrofolate cyclohydrolase: folD (NCTC11214_00321).
(3) 5,10-Methenyltetrahydrofolate <=> 10-Formyltetrahydrofolate. 5,10-Methenyltetrahydrofolate + H2O <=> 10-Formyltetrahydrofolate + H+ (R01655, EC 3.5.4.9). Catalysed by methylenetetrahydrofolate dehydrogenase (NADP+) / methenyltetrahydrofolate cyclohydrolase: folD.
(4) 10-Formyltetrahydrofolate <=> Tetrahydrofolate. Reaction R00943. No gene is listed for this step.

[Biotin biosynthesis, pimeloyl-ACP/CoA => biotin (module M00123, partly present)]
(1) Pimeloyl-[acyl-carrier protein] <=> 8-Amino-7-oxononanoate. Reaction R10124. No gene is listed for this step.
(2) New starting compound: Pimeloyl-CoA <=> 8-Amino-7-oxononanoate. Reaction R03210. No gene is listed for this step.
(3) 8-Amino-7-oxononanoate <=> 7,8-Diaminononanoate. S-Adenosyl-L-methionine + 8-Amino-7-oxononanoate <=> S-Adenosyl-4-methylthio-2-oxobutanoate + 7,8-Diaminononanoate (R03231, EC 2.6.1.62). Catalysed by adenosylmethionine---8-amino-7-oxononanoate aminotransferase: bioA (NCTC11214_05593).
(4) 7,8-Diaminononanoate <=> Dethiobiotin. ATP + 7,8-Diaminononanoate + CO2 <=> ADP + Orthophosphate + Dethiobiotin (R03182, EC 6.3.3.3). Catalysed by dethiobiotin synthetase: bioD1 (NCTC11214_05590).
(5) Dethiobiotin <=> Biotin. Dethiobiotin + Sulfur donor + 2 S-Adenosyl-L-methionine + 2 e- + 2 H+ <=> Biotin + 2 L-Methionine + 2 5'-Deoxyadenosine (R01078, EC 2.8.1.6). Catalysed by biotin synthase: bioB (NCTC11214_05592).

[Isoleucine biosynthesis, pyruvate => 2-oxobutanoate (module M00535, partly present)]
(1) Pyruvate <=> (R)-2-Methylmalate. Reaction R07399. No gene is listed for this step.
(2) (R)-2-Methylmalate <=> 2-Methylmaleate. (R)-2-Methylmalate <=> 2-Methylmaleate + H2O (R03896, EC 4.2.1.35). Catalysed by 3-isopropylmalate/(R)-2-methylmalate dehydratase large subunit: leuC_1, leuC_2; 3-isopropylmalate/(R)-2-methylmalate dehydratase small subunit: leuD1.
(3) 2-Methylmaleate <=> D-erythro-3-Methylmalate. 2-Methylmaleate + H2O <=> D-erythro-3-Methylmalate (R03898, EC 4.2.1.35). Catalysed by 3-isopropylmalate/(R)-2-methylmalate dehydratase large subunit: leuC_1, leuC_2; 3-isopropylmalate/(R)-2-methylmalate dehydratase small subunit: leuD1.
(4) D-erythro-3-Methylmalate <=> 2-Oxobutanoate. 2-Oxobutanoate + CO2 + NADH + H+ <=> D-erythro-3-Methylmalate + NAD+ (R00994, EC 1.1.1.85). Catalysed by 3-isopropylmalate dehydrogenase: leuB_1, leuB_2.

[Ascorbate degradation, ascorbate => D-xylulose-5P (module M00550, partly present)]
(1) Ascorbate <=> L-Ascorbate 6-phosphate. Protein N(pi)-phospho-L-histidine + Ascorbate <=> Protein histidine + L-Ascorbate 6-phosphate (R07671, EC 2.7.1.194). Catalysed by ascorbate PTS system EIIA or EIIAB component: ulaC_1 (NCTC11214_03355), ulaC_2 (NCTC11214_04545); ascorbate PTS system EIIB component: NCTC11214_03356, NCTC11214_04540; ascorbate PTS system EIIC component: ulaA_1 (NCTC11214_03357), ulaA_2 (NCTC11214_04541).
(2) L-Ascorbate 6-phosphate <=> 3-Dehydro-L-gulonate 6-phosphate. Reaction R07677. No gene is listed for this step.
(3) 3-Dehydro-L-gulonate 6-phosphate <=> L-Xylulose 5-phosphate. Reaction R07125. No gene is listed for this step.
(4) L-Xylulose 5-phosphate <=> L-Ribulose 5-phosphate. L-Ribulose 5-phosphate <=> L-Xylulose 5-phosphate (R03244, EC 5.1.3.22). Catalysed by L-ribulose-5-phosphate 3-epimerase: ulaE (NCTC11214_00887).
(5) L-Ribulose 5-phosphate <=> D-Xylulose 5-phosphate (R05850, EC 5.1.3.4). Catalysed by L-ribulose-5-phosphate 4-epimerase: sgbE (NCTC11214_00885), ulaF (NCTC11214_00886), araD (NCTC11214_04247).

[C10-C20 isoprenoid biosynthesis, bacteria (module M00364, partly present)]
(1) Dimethylallyl diphosphate + Isopentenyl diphosphate <=> Geranyl diphosphate. Dimethylallyl diphosphate + Isopentenyl diphosphate <=> Diphosphate + Geranyl diphosphate (R01658, EC 2.5.1.1). Catalysed by farnesyl diphosphate synthase: ispA (NCTC11214_00424).
(2) Geranyl diphosphate + Isopentenyl diphosphate <=> trans,trans-Farnesyl diphosphate. Geranyl diphosphate + Isopentenyl diphosphate <=> Diphosphate + trans,trans-Farnesyl diphosphate (R02003, EC 2.5.1.10). Catalysed by farnesyl diphosphate synthase: ispA.
(3) trans,trans-Farnesyl diphosphate + Isopentenyl diphosphate <=> Geranylgeranyl diphosphate. Reaction R02061. No gene is listed for this step.

[GDP-DDmanHep biosynthesis, sedoheptulose-7P => GDP-DDmanHep (module M01028, partly present)]
(1) Sedoheptulose 7-phosphate <=> D-glycero-alpha-D-manno-Heptose 7-phosphate (R09769, EC 5.3.1.28). Catalysed by D-sedoheptulose 7-phosphate isomerase: gmhA_1, gmhA_2.
(2) D-glycero-alpha-D-manno-Heptose 7-phosphate <=> D-glycero-alpha-D-manno-Heptose 1,7-bisphosphate. Reaction R09770. No gene is listed for this step.
(3) D-glycero-alpha-D-manno-Heptose 1,7-bisphosphate <=> D-glycero-alpha-D-manno-Heptose 1-phosphate. D-glycero-alpha-D-manno-Heptose 1,7-bisphosphate + H2O <=> D-glycero-alpha-D-manno-Heptose 1-phosphate + Orthophosphate (R09771, EC 3.1.3.83). Catalysed by D-glycero-D-manno-heptose 1,7-bisphosphate phosphatase: gmhB.
(4) D-glycero-alpha-D-manno-Heptose 1-phosphate <=> GDP-D-glycero-alpha-D-manno-heptose. Reaction R09772. No gene is listed for this step.

[Further reactions]
* 3-Oxopropanoate <=> 3-Hydroxypropanoate. 3-Hydroxypropanoate + NADP+ <=> 3-Oxopropanoate + NADPH + H+ (R09289, EC 1.1.1.-). Catalysed by 3-hydroxy acid dehydrogenase / malonic semialdehyde reductase: ydfG (NCTC11214_04512).
* 3-Hydroxypropionyl-CoA <=> Propenoyl-CoA. 3-Hydroxypropionyl-CoA <=> Propenoyl-CoA + H2O (R03045, EC 4.2.1.17). Catalysed by enoyl-CoA hydratase: echA8; 3-hydroxyacyl-CoA dehydrogenase / enoyl-CoA hydratase / 3-hydroxybutyryl-CoA epimerase: fadJ; 3-hydroxyacyl-CoA dehydrogenase / enoyl-CoA hydratase / 3-hydroxybutyryl-CoA epimerase / enoyl-CoA isomerase: fadB_2.
* Propenoyl-CoA <=> Propanoyl-CoA. Propanoyl-CoA + NADP+ <=> Propenoyl-CoA + NADPH + H+ (R00919, EC 1.3.1.-). Catalysed by acrylyl-CoA reductase (NADPH): yhdH (NCTC11214_02262).
* trans,trans-Farnesyl diphosphate <=> Presqualene diphosphate. 2 trans,trans-Farnesyl diphosphate <=> Diphosphate + Presqualene diphosphate (R00702, EC 2.5.1.96). Catalysed by 4,4'-diapophytoene synthase: crtM (NCTC11214_04446).
* 2-Hydroxymuconate <=> gamma-Oxalocrotonate (R03966, EC 5.3.2.6). Catalysed by 4-oxalocrotonate tautomerase: NCTC11214_00525.
* Acetaldehyde <=> Acetyl-CoA. Acetaldehyde + CoA + NAD+ <=> Acetyl-CoA + NADH + H+ (R00228, EC 1.2.1.10). Catalysed by acetaldehyde dehydrogenase / alcohol dehydrogenase: adhE_1 (NCTC11214_04181).
* 2-Hydroxy-5-methyl-cis,cis-muconate <=> 2-Oxo-5-methyl-cis-muconate (R05389, EC 5.3.2.6). Catalysed by 4-oxalocrotonate tautomerase: NCTC11214_00525.
* 3-Oxo-OPC8-CoA <=> OPC6-CoA. OPC6-CoA + Acetyl-CoA <=> CoA + 3-Oxo-OPC8-CoA (R07891, EC 2.3.1.16). Catalysed by acetyl-CoA acyltransferase: fadA, fadI.
* 3-Oxo-OPC6-CoA <=> OPC4-CoA. OPC4-CoA + Acetyl-CoA <=> CoA + 3-Oxo-OPC6-CoA (R07895, EC 2.3.1.16). Catalysed by acetyl-CoA acyltransferase: fadA, fadI.
* 3-Oxo-OPC4-CoA <=> (+)-7-Isojasmonic acid CoA. (+)-7-Isojasmonic acid CoA + Acetyl-CoA <=> CoA + 3-Oxo-OPC4-CoA (R07899, EC 2.3.1.16). Catalysed by acetyl-CoA acyltransferase: fadA, fadI.
* 2-Oxoglutarate <=> L-Glutamate. L-Glutamate + NADP+ + H2O <=> 2-Oxoglutarate + Ammonia + NADPH + H+ (R00248, EC 1.4.1.13, 1.4.1.4). Catalysed by glutamate dehydrogenase (NADP+): gdhA (NCTC11214_01438); glutamate synthase (NADPH) large chain: gltB_1 (NCTC11214_02327); glutamate synthase (NADPH) small chain: gltD (NCTC11214_02326).
* trans-Anhydromevalonate 5-phosphate <=> Isopentenyl phosphate. trans-Anhydromevalonate 5-phosphate <=> Isopentenyl phosphate + CO2 (R12895, EC 4.1.1.126). Catalysed by flavin prenyltransferase: pad1.
* L-Lysine <=> D-Lysine (R00460, EC 5.1.1.10). Catalysed by amino-acid racemase: ygeA (NCTC11214_03265).
* 2-Oxoadipate <=> (R)-2-Hydroxyglutarate. 2-Oxoadipate + Oxygen <=> (R)-2-Hydroxyglutarate + CO2 (R13011, EC 1.13.11.93). Catalysed by 2-oxoadipate dioxygenase/decarboxylase: NCTC11214_05111.
* Hydroxypyruvate <=> D-Glycerate. D-Glycerate + NAD+ <=> Hydroxypyruvate + NADH + H+ (R01388, EC 1.1.1.81). Catalysed by glyoxylate/hydroxypyruvate/2-ketogluconate reductase: ghrB (NCTC11214_01778); glyoxylate/hydroxypyruvate reductase: ghrA_1 (NCTC11214_04059), ghrA_2 (NCTC11214_04464).
* D-Glycerate <=> 2-Phospho-D-glycerate. D-Glycerate + ATP <=> 2-Phospho-D-glycerate + ADP (R08572, EC 2.7.1.165). Catalysed by glycerate 2-kinase: glxK_1 (NCTC11214_00348), glxK_2 (NCTC11214_00726).
* 2-Phosphoglycolate <=> Glycolate. 2-Phosphoglycolate + H2O <=> Glycolate + Orthophosphate (R01334, EC 3.1.3.18). Catalysed by phosphoglycolate phosphatase: gph (NCTC11214_01348).
* Hydroxypyruvate <=> D-Glycerate. D-Glycerate + NADP+ <=> Hydroxypyruvate + NADPH + H+ (R01392, EC 1.1.1.79, 1.1.1.81). Catalysed by glyoxylate/hydroxypyruvate/2-ketogluconate reductase: ghrB; glyoxylate/hydroxypyruvate reductase: ghrA_1, ghrA_2.
* Uridine <=> alpha-D-Ribose 1-phosphate. Uridine + Orthophosphate <=> Uracil + alpha-D-Ribose 1-phosphate (R01876, EC 2.4.2.2, 2.4.2.3). Catalysed by uridine phosphorylase: udp (NCTC11214_02040); purine/pyrimidine-nucleoside phosphorylase: NCTC11214_00458.
* D-Xylulose <=> D-Xylulose 5-phosphate. ATP + D-Xylulose <=> ADP + D-Xylulose 5-phosphate (R01639, EC 2.7.1.17). Catalysed by xylulokinase: xylB_1 (NCTC11214_01822).
* Cob(II)yrinate a,c diamide <=> Adenosyl cobyrinate a,c diamide. 2 ATP + 2 Cob(II)yrinate a,c diamide + [Reduced NADPH---hemoprotein reductase] <=> 2 Triphosphate + 2 Adenosyl cobyrinate a,c diamide + [Oxidized NADPH---hemoprotein reductase] (R12184, EC 2.5.1.17). Catalysed by cob(I)alamin adenosyltransferase: btuR (NCTC11214_04217).
* trans-Cinnamate <=> cis-3-(3-Carboxyethenyl)-3,5-cyclohexadiene-1,2-diol. trans-Cinnamate + Oxygen + NADH + H+ <=> cis-3-(3-Carboxyethenyl)-3,5-cyclohexadiene-1,2-diol + NAD+ (R06783, EC 1.14.12.19). Catalysed by 3-phenylpropionate/trans-cinnamate dioxygenase ferredoxin reductase component: hcaD (NCTC11214_02663); 3-phenylpropionate/trans-cinnamate dioxygenase ferredoxin component: entF_3 (NCTC11214_03240).
* 4-Methylbenzyl alcohol <=> p-Tolualdehyde. 4-Methylbenzyl alcohol + NAD+ <=> p-Tolualdehyde + NADH + H+ (R05282, EC 1.1.1.90). Catalysed by aryl-alcohol dehydrogenase: xylB_3 (NCTC11214_05487).
* 2-Methylbenzyl alcohol <=> 2-Methylbenzaldehyde. 2-Methylbenzyl alcohol + NAD+ <=> 2-Methylbenzaldehyde + NADH + H+ (R05348, EC 1.1.1.90). Catalysed by aryl-alcohol dehydrogenase: xylB_3.
* 3-Methylbenzyl alcohol <=> 3-Methylbenzaldehyde. 3-Methylbenzyl alcohol + NAD+ <=> 3-Methylbenzaldehyde + NADH + H+ (R05347, EC 1.1.1.90). Catalysed by aryl-alcohol dehydrogenase: xylB_3.
* 3,4-Dihydroxy-L-phenylalanine <=> 4,5-seco-Dopa. 3,4-Dihydroxy-L-phenylalanine + Oxygen <=> 4,5-seco-Dopa (R08836, EC 1.13.11.-). Catalysed by 4,5-DOPA dioxygenase extradiol: ygiD (NCTC11214_02403).
* Coproporphyrin III <=> Fe-coproporphyrin III. Fe-coproporphyrin III + 2 H+ <=> Coproporphyrin III + Fe2+ (R11329, EC 4.99.1.9). Catalysed by protoporphyrin/coproporphyrin ferrochelatase: hemH.
* L-Leucine <=> 4-Methyl-2-oxopentanoate. L-Leucine + 2-Oxoglutarate <=> 4-Methyl-2-oxopentanoate + L-Glutamate (R01090, EC 2.6.1.42). Catalysed by branched-chain amino acid aminotransferase: ilvE.
* Oxaloacetate <=> L-Aspartate. L-Aspartate + 2-Oxoglutarate <=> Oxaloacetate + L-Glutamate (R00355, EC 2.6.1.1). Catalysed by aspartate aminotransferase: ybdL_3; aspartate aminotransferase: aspC_3.
* Pyruvate <=> L-Alanine. L-Alanine + 2-Oxoglutarate <=> Pyruvate + L-Glutamate (R00258, EC 2.6.1.2). Catalysed by alanine-synthesizing transaminase: NCTC11214_03367.
* N-Acetyl-L-citrulline <=> L-Citrulline. N-Acetyl-L-citrulline + H2O <=> Acetate + L-Citrulline (R09107, EC 3.5.1.16). Catalysed by acetylornithine deacetylase: argE_2.
* Anthraniloyl-CoA <=> 2-Methylquinolin-4-ol. Anthraniloyl-CoA + 2 Malonyl-CoA <=> 2-Methylquinolin-4-ol + 3 CO2 + 3 CoA (R12049, EC 2.3.1.-). Catalysed by acyl carrier protein: acpP_1 (NCTC11214_00612), NCTC11214_00613, acpP_2 (NCTC11214_04915).
* Indoleglycerol phosphate <=> Indole. Indoleglycerol phosphate <=> Indole + D-Glyceraldehyde 3-phosphate (R02340, EC 4.2.1.20). Catalysed by tryptophan synthase alpha chain: trpA_1, trpA_2, trpA_3, trpA_4; tryptophan synthase beta chain: trpB_1, trpB_2.
* Acetate <=> Acetyl-CoA. ATP + Acetate + CoA <=> AMP + Diphosphate + Acetyl-CoA (R00235, EC 6.2.1.1). Catalysed by acetyl-CoA synthetase: acs_1 (NCTC11214_01230).
* 5,10-Methylenetetrahydrofolate <=> 5-Methyltetrahydrofolate. 5-Methyltetrahydrofolate + NAD+ <=> 5,10-Methylenetetrahydrofolate + NADH + H+ (R07168, EC 1.5.1.54). Catalysed by methylenetetrahydrofolate reductase (NADH): metF (NCTC11214_01519).
* Thiamin monophosphate <=> Thiamine. Thiamin monophosphate + H2O <=> Thiamine + Orthophosphate (R02135, EC 3.1.3.100). Catalysed by ribosome biogenesis GTPase / thiamine phosphate phosphatase: rsgA (NCTC11214_01184).
* 2-trans,6-trans-Farnesal <=> Farnesoic acid. 2-trans,6-trans-Farnesal + NAD+ + H2O <=> Farnesoic acid + NADH + H+ (R08146, EC 1.2.1.3). Catalysed by aldehyde dehydrogenase (NAD+): feaB_2 (NCTC11214_00495), xylG_1 (NCTC11214_00930), astD_2 (NCTC11214_03936), puuC_2 (NCTC11214_04454).
* L-Threonine <=> 2-Oxobutanoate. L-Threonine <=> 2-Oxobutanoate + Ammonia (R00996, EC 4.3.1.19). Catalysed by threonine dehydratase: ilvA (NCTC11214_01478), tdcB (NCTC11214_01763).
* (Gal)1 (GlcNAc)2 (S)1 <=> (Gal)1 (GlcNAc)1 (S)1. G13074 + H2O <=> G01391 + N-Acetyl-D-glucosamine (R07809, EC 3.2.1.52). Catalysed by hexosaminidase: exo_I (NCTC11214_01059), chb_2 (NCTC11214_05690).
* (Gal)1 (GlcNAc)2 (S)2 <=> (Gal)1 (GlcNAc)1 (S)1. G13073 + H2O <=> G01391 + N-Acetyl-D-glucosamine 6-sulfate (R07810, EC 3.2.1.52). Catalysed by hexosaminidase: exo_I, chb_2.
* 7,8-Dihydroneopterin 3'-triphosphate <=> 6-Pyruvoyltetrahydropterin. 7,8-Dihydroneopterin 3'-triphosphate <=> 6-Pyruvoyltetrahydropterin + Triphosphate (R04286, EC 4.2.3.12). Catalysed by 6-pyruvoyltetrahydropterin/6-carboxytetrahydropterin synthase: queD.
* Ammonia <=> L-Glutamine. ATP + L-Glutamate + Ammonia <=> ADP + Orthophosphate + L-Glutamine (R00253, EC 6.3.1.2). Catalysed by glutamine synthetase: puuA_1 (NCTC11214_00965), glnA (NCTC11214_01676).
* (2R)-3-Sulfolactate <=> 3-Sulfopyruvate. (2R)-3-Sulfolactate + NAD+ <=> 3-Sulfopyruvate + NADH + H+ (R07136, EC 1.1.1.37). Catalysed by malate dehydrogenase: mdh.
* L-Aspartate 4-semialdehyde <=> L-2,4-Diaminobutanoate. L-Glutamate + L-Aspartate 4-semialdehyde <=> 2-Oxoglutarate + L-2,4-Diaminobutanoate (R06977, EC 2.6.1.76). Catalysed by diaminobutyrate-2-oxoglutarate transaminase: dat_2 (NCTC11214_04452).
* 3-Oxopropanoate <=> Acetyl-CoA. 3-Oxopropanoate + CoA + NAD+ <=> Acetyl-CoA + CO2 + NADH + H+ (R00705, EC 1.2.1.18, 1.2.1.27). Catalysed by malonate-semialdehyde dehydrogenase (acetylating) / methylmalonate-semialdehyde dehydrogenase: mmsA (NCTC11214_01427).
* 3-Oxopropanoate <=> Acetyl-CoA. 3-Oxopropanoate + CoA + NADP+ <=> Acetyl-CoA + CO2 + NADPH + H+ (R00706, EC 1.2.1.18). Catalysed by malonate-semialdehyde dehydrogenase (acetylating) / methylmalonate-semialdehyde dehydrogenase: mmsA.
* O-Phospho-L-homoserine <=> L-Threonine. O-Phospho-L-homoserine + H2O <=> L-Threonine + Orthophosphate (R01466, EC 4.2.3.1). Catalysed by threonine synthase: thrC (NCTC11214_00847).
* Reduced FMN <=> FMN. Reduced FMN + NAD+ <=> FMN + NADH + H+ (R05705, EC 1.5.1.36, 1.5.1.39, 1.5.1.41). Catalysed by flavin reductase (NADH): hpaC (NCTC11214_00921); NAD(P)H-flavin reductase: fre (NCTC11214_02055); FMN reductase [NAD(P)H]: nfrA2 (NCTC11214_02427); flavin-dependent trigonelline monooxygenase, reductase component: C1-hpah (NCTC11214_04442).
* 1-Dephospho-KDO2-lipid A <=> 1-PEtN-KDO2-lipid A. Phosphatidylethanolamine + 1-Dephospho-KDO2-lipid A <=> Diacylglycerol + 1-PEtN-KDO2-lipid A (R12202, EC 2.7.8.43). Catalysed by lipid A ethanolaminephosphotransferase: eptA (NCTC11214_04616).
* L-Serine <=> Pyruvate. L-Serine <=> Pyruvate + Ammonia (R00220, EC 4.3.1.17, 4.3.1.19). Catalysed by L-serine dehydratase: sdaA_1 (NCTC11214_03972), sdaA_2 (NCTC11214_03973), sdaB (NCTC11214_05284); threonine dehydratase: ilvA, tdcB.
* 3-Aminopropanal <=> beta-Alanine. 3-Aminopropanal + NAD+ + H2O <=> beta-Alanine + NADH + H+ (R00904, EC 1.2.1.3). Catalysed by aldehyde dehydrogenase (NAD+): feaB_2, xylG_1, astD_2, puuC_2.
* 8-Amino-7-(carboxyamino)nonanoate <=> Dethiobiotin. 8-Amino-7-(carboxyamino)nonanoate + ATP <=> Dethiobiotin + ADP + Orthophosphate (R12934, EC 6.3.3.3). Catalysed by dethiobiotin synthetase: bioD1.
* Decaprenol phosphate + UDP-N-acetyl-D-glucosamine <=> GlcNAc-pyrophosphoryldecaprenol. UDP-N-acetyl-D-glucosamine + Decaprenol phosphate <=> UMP + GlcNAc-pyrophosphoryldecaprenol (R12075, EC 2.7.8.35). Catalysed by UDP-GlcNAc:undecaprenyl-phosphate/decaprenyl-phosphate GlcNAc-1-phosphate transferase: wecA_1 (NCTC11214_01907), wecA_2 (NCTC11214_03912).
* S-Adenosyl-L-methionine <=> S-Adenosyl-L-homocysteine. S-Adenosyl-L-methionine + DNA cytosine <=> S-Adenosyl-L-homocysteine + 5-Methylcytosine in DNA (R04858, EC 2.1.1.37). Catalysed by DNA (cytosine-5)-methyltransferase 1: hhaIM (NCTC11214_00302), hpaIIM (NCTC11214_03696).
* 1D-myo-Inositol 3-phosphate <=> myo-Inositol. 1D-myo-Inositol 3-phosphate + H2O <=> myo-Inositol + Orthophosphate (R01187, EC 3.1.3.25). Catalysed by myo-inositol-1(or 4)-monophosphatase: suhB_1 (NCTC11214_01747), suhB_2 (NCTC11214_03027).
* N4-Acetylaminobutanal <=> 4-Acetamidobutanoate. N4-Acetylaminobutanal + NAD+ + H2O <=> 4-Acetamidobutanoate + NADH + H+ (R05050, EC 1.2.1.3). Catalysed by aldehyde dehydrogenase (NAD+): feaB_2, xylG_1, astD_2, puuC_2.
* D-arabino-Hex-3-ulose 6-phosphate <=> D-Fructose 6-phosphate (R05339, EC 5.3.1.27). Catalysed by 6-phospho-3-hexuloisomerase: rpiR_3 (NCTC11214_04390).
* 6-Phospho-D-gluconate <=> 2-Dehydro-3-deoxy-6-phospho-D-gluconate. 6-Phospho-D-gluconate <=> 2-Dehydro-3-deoxy-6-phospho-D-gluconate + H2O (R02036, EC 4.2.1.12). Catalysed by phosphogluconate dehydratase: ilvD_2 (NCTC11214_02118).
* (S)-Malate <=> Pyruvate + CO2. (S)-Malate + NADP+ <=> Pyruvate + CO2 + NADPH + H+ (R00216, EC 1.1.1.40). Catalysed by malate dehydrogenase (oxaloacetate-decarboxylating)(NADP+): maeB (NCTC11214_03190).
* sn-Glycerol 3-phosphate <=> 1-Acyl-sn-glycerol 3-phosphate. sn-Glycerol 3-phosphate + Acyl-CoA <=> 1-Acyl-sn-glycerol 3-phosphate + CoA (R00851, EC 2.3.1.15). Catalysed by glycerol-3-phosphate O-acyltransferase: plsB (NCTC11214_02146).
* 1-Acyl-sn-glycerol 3-phosphate <=> Phosphatidate. Phosphatidate + CoA <=> 1-Acyl-sn-glycerol 3-phosphate + Acyl-CoA (R02241, EC 2.3.1.51). Catalysed by 1-acyl-sn-glycerol-3-phosphate acyltransferase: plsC (NCTC11214_02420).
* 2,5-Dioxopentanoate <=> 2-Oxoglutarate. 2,5-Dioxopentanoate + NADP+ + H2O <=> 2-Oxoglutarate + NADPH + H+ (R00264, EC 1.2.1.3). Catalysed by aldehyde dehydrogenase (NAD+): feaB_2, xylG_1, astD_2, puuC_2.
* (S)-1-Pyrroline-5-carboxylate <=> L-Proline. L-Proline + NAD+ <=> (S)-1-Pyrroline-5-carboxylate + NADH + H+ (R01248, EC 1.5.1.2). Catalysed by pyrroline-5-carboxylate reductase: proC.
* 1,6-Anhydro-N-acetyl-beta-muramate <=> N-Acetylmuramic acid 6-phosphate. ATP + 1,6-Anhydro-N-acetyl-beta-muramate + H2O <=> ADP + N-Acetylmuramic acid 6-phosphate (R12755, EC 2.7.1.170). Catalysed by anhydro-N-acetylmuramic acid kinase: anmK (NCTC11214_04604).
* Prephenate <=> L-Arogenate. Oxaloacetate + L-Arogenate <=> L-Aspartate + Prephenate (R01731, EC 2.6.1.57). Catalysed by aromatic-amino-acid transaminase: tyrB.
* alpha-D-Glucose 6-phosphate <=> D-Glucose 1-phosphate. D-Glucose 1-phosphate <=> alpha-D-Glucose 6-phosphate (R00959, EC 5.4.2.2). Catalysed by phosphoglucomutase: pgm.
* Benzyl alcohol <=> Benzaldehyde. Benzyl alcohol + NAD+ <=> Benzaldehyde + NADH + H+ (R01763, EC 1.1.1.90). Catalysed by aryl-alcohol dehydrogenase: xylB_3.
* L-Ornithine <=> D-Ornithine (R00672, EC 5.1.1.10). Catalysed by amino-acid racemase: ygeA.
* L-Arogenate <=> L-Phenylalanine. L-Arogenate <=> L-Phenylalanine + H2O + CO2 (R00691, EC 4.2.1.51, 4.2.1.91). Catalysed by cyclohexadienyl dehydratase: pheC; chorismate mutase / prephenate dehydratase: pheA.
* N-Acetyl-D-glucosamine <=> N-Acetyl-D-glucosamine 6-phosphate. ATP + N-Acetyl-D-glucosamine <=> ADP + N-Acetyl-D-glucosamine 6-phosphate (R01201, EC 2.7.1.59). Catalysed by N-acetylglucosamine kinase: nagK (NCTC11214_04893).
* L-Ornithine <=> Putrescine. L-Ornithine <=> Putrescine + CO2 (R00670, EC 4.1.1.17). Catalysed by ornithine decarboxylase: speC_1 (NCTC11214_01080), speC_2 (NCTC11214_02566).
* Nitrite <=> Ammonia. Ammonia + 3 NADP+ + 2 H2O <=> Nitrite + 3 NADPH + 3 H+ (R00789, EC 1.7.1.4). Catalysed by nitrite reductase [NAD(P)H]: rubB_2.
* UDP-glucuronate <=> UDP-D-galacturonate (R01385, EC 5.1.3.6). Catalysed by UDP-glucuronate 4-epimerase: rffG_2 (NCTC11214_04178).
* Hexadecanoic acid <=> Palmitoyl-CoA. ATP + Hexadecanoic acid + CoA <=> AMP + Palmitoyl-CoA + Diphosphate (R01280, EC 6.2.1.3). Catalysed by long-chain-fatty-acid---CoA ligase: NCTC11214_00779, NCTC11214_00780, NCTC11214_03565, fadD (NCTC11214_04118).
* Ubiquinone + NADH + H+ => Ubiquinol + NAD+. Ubiquinone + NADH + H+ + 4 H+ <=> Ubiquinol + NAD+ + 4 H+ (R11945, EC 7.1.1.2). Catalysed by NADH-quinone oxidoreductase subunit A: ndhC (NCTC11214_03369); NADH-quinone oxidoreductase subunit B: nuoB (NCTC11214_03370); NADH-quinone oxidoreductase subunit C: nuoC_1 (NCTC11214_03371); NADH-quinone oxidoreductase subunit E: nuoE (NCTC11214_03373); NADH-quinone oxidoreductase subunit F: nuoF_1 (NCTC11214_03374), nuoF_2 (NCTC11214_03375); NADH-quinone oxidoreductase subunit H: nuoH (NCTC11214_03381); NADH-quinone oxidoreductase subunit I: nuoI_2 (NCTC11214_03383); NADH-quinone oxidoreductase subunit J: nuoJ (NCTC11214_03384); NADH-quinone oxidoreductase subunit K: nuoK (NCTC11214_03385); NADH-quinone oxidoreductase subunit L: nuoL (NCTC11214_03386); NADH-quinone oxidoreductase subunit M: nuoM_2 (NCTC11214_03388); NADH-quinone oxidoreductase subunit N: nuoN_2 (NCTC11214_03390); NADH-quinone oxidoreductase subunit C/D: nuoC_2 (NCTC11214_03372).
* D-Ribose 5-phosphate <=> 5-Phospho-alpha-D-ribose 1-diphosphate. ATP + D-Ribose 5-phosphate <=> AMP + 5-Phospho-alpha-D-ribose 1-diphosphate (R01049, EC 2.7.6.1). Catalysed by ribose-phosphate pyrophosphokinase: prs_2 (NCTC11214_04044).
* 2-Oxoadipate <=> Glutaryl-CoA. 2-Oxoadipate + CoA + NAD+ <=> Glutaryl-CoA + CO2 + NADH + H+ (R01933, EC 1.2.1.-). Catalysed by dihydrolipoyl dehydrogenase: merA, lpdA; 2-oxoglutarate dehydrogenase E2 component (dihydrolipoamide succinyltransferase): sucB.
* Presqualene diphosphate <=> 4,4'-Diapophytoene. Presqualene diphosphate <=> 4,4'-Diapophytoene + Diphosphate (R09793, EC 2.5.1.96). Catalysed by 4,4'-diapophytoene synthase: crtM.
* Malonyl-[acyl-carrier protein] + Hexadecanoyl-[acp] <=> 3-Oxostearoyl-[acp]. Hexadecanoyl-[acp] + Malonyl-[acyl-carrier protein] <=> 3-Oxostearoyl-[acp] + Acyl-carrier protein + CO2 (R07762, EC 2.3.1.179, 2.3.1.41). Catalysed by 3-oxoacyl-[acyl-carrier-protein] synthase I: fabF_2, fabB; 3-oxoacyl-[acyl-carrier-protein] synthase II: fabF_1, fabF_3, fabF_4.
* 3-Oxostearoyl-[acp] <=> (3R)-3-Hydroxyoctadecanoyl-[acyl-carrier protein]. 3-Oxostearoyl-[acp] + NADPH + H+ <=> (3R)-3-Hydroxyoctadecanoyl-[acyl-carrier protein] + NADP+ (R07763, EC 1.1.1.100). Catalysed by 3-oxoacyl-[acyl-carrier protein] reductase: fabG_1, fabG_3, fabG_4, fabG_8, fabG_14.
* (3R)-3-Hydroxyoctadecanoyl-[acyl-carrier protein] <=> (2E)-Octadecenoyl-[acp]. (3R)-3-Hydroxyoctadecanoyl-[acyl-carrier protein] <=> (2E)-Octadecenoyl-[acp] + H2O (R07764, EC 2.3.1.-, 4.2.1.-). Catalysed by 3-hydroxyacyl-[acyl-carrier-protein] dehydratase: fabZ.
* (2E)-Octadecenoyl-[acp] <=> Octadecanoyl-[acyl-carrier protein]. (2E)-Octadecenoyl-[acp] + NADH + H+ <=> Octadecanoyl-[acyl-carrier protein] + NAD+ (R07765, EC 1.3.1.9). Catalysed by enoyl-[acyl-carrier protein] reductase I: fabI.
* Octanoic acid <=> [Lipoyl-carrier protein E2]-N6-octanoyl-L-lysine. ATP + Octanoic acid + Lipoyl-carrier protein E2 <=> [Lipoyl-carrier protein E2]-N6-octanoyl-L-lysine + AMP + Diphosphate (R12429, EC 6.3.1.20). Catalysed by lipoate---protein ligase: lplA (NCTC11214_04672).
* Retinol <=> Retinal. Retinol + NAD+ <=> Retinal + NADH + H+ (R02124, EC 1.1.1.1). Catalysed by S-(hydroxymethyl)glutathione dehydrogenase / alcohol dehydrogenase: frmA_1 (NCTC11214_05375), frmA_2 (NCTC11214_05376); alcohol dehydrogenase, propanol-preferring: adhA (NCTC11214_02131).
* CoA <=> Acyl-carrier protein. CoA + Apo-[acyl-carrier protein] <=> Adenosine 3',5'-bisphosphate + Acyl-carrier protein (R01625, EC 2.7.8.7). Catalysed by holo-[acyl-carrier protein] synthase: acpS (NCTC11214_02999); enterobactin synthetase component D / holo-[acyl-carrier protein] synthase: NCTC11214_03616.
